Organism: Bacteroides stercoris ATCC 43183
Category: Metabolite Pathway / Metabolic
Propagated by homology from SMP0000914

Description:
The synthesis of amino sugars and nucleotide sugars starts with the phosphorylation of N-Acetylmuramic acid (MurNac) through its transport from the periplasmic space to the cytoplasm. Once in the cytoplasm, MurNac and water undergo a reversible reaction catalyzed by N-acetylmuramic acid 6-phosphate etherase, producing a D-lactic acid and N-Acetyl-D-Glucosamine 6-phosphate. This latter compound can also be introduced into the cytoplasm through a phosphorylating PTS permase in the inner membrane that allows for the transport of N-Acetyl-D-glucosamine from the periplasmic space. N-Acetyl-D-Glucosamine 6-phosphate can also be obtained from chitin dependent reactions. Chitin is hydrated through a bifunctional chitinase to produce chitobiose. This in turn gets hydrated by a beta-hexosaminidase to produce N-acetyl-D-glucosamine. The latter undergoes an atp dependent phosphorylation leading to the production of N-Acetyl-D-Glucosamine 6-phosphate. N-Acetyl-D-Glucosamine 6-phosphate is then be deacetylated in order to produce Glucosamine 6-phosphate through a N-acetylglucosamine-6-phosphate deacetylase. This compound can either be isomerized or deaminated into Beta-D-fructofuranose 6-phosphate through a glucosamine-fructose-6-phosphate aminotransferase and a glucosamine-6-phosphate deaminase respectively. Glucosamine 6-phosphate undergoes a reversible reaction to glucosamine 1 phosphate through a phosphoglucosamine mutase. This compound is then acetylated through a bifunctional protein glmU to produce a N-Acetyl glucosamine 1-phosphate. N-Acetyl glucosamine 1-phosphate enters the nucleotide sugar synthesis by reacting with UTP and hydrogen ion through a bifunctional protein glmU releasing pyrophosphate and a Uridine diphosphate-N-acetylglucosamine.This compound can either be isomerized into a UDP-N-acetyl-D-mannosamine or undergo a reaction with phosphoenolpyruvic acid through UDP-N-acetylglucosamine 1-carboxyvinyltransferase releasing a phosphate and a UDP-N-Acetyl-alpha-D-glucosamine-enolpyruvate. UDP-N-acetyl-D-mannosamine undergoes a NAD dependent dehydrogenation through a UDP-N-acetyl-D-mannosamine dehydrogenase, releasing NADH, a hydrogen ion and a UDP-N-Acetyl-alpha-D-mannosaminuronate, This compound is then used in the production of enterobacterial common antigens. UDP-N-Acetyl-alpha-D-glucosamine-enolpyruvate is reduced through a NADPH dependent UDP-N-acetylenolpyruvoylglucosamine reductase, releasing a NADP and a UDP-N-acetyl-alpha-D-muramate. This compound is involved in the D-glutamine and D-glutamate metabolism.

Pathway: Amino Sugar and Nucleotide Sugar Metabolism III (SMP0435223)